One subsystem of 264636.0 (lanl/friendlyNets), a genome-scale metabolic model of Acholeplasma hippikon: 9 reactions and 4 genes.
The model file names no subsystems; reactions are grouped by the subsystem or pathway that their identifiers have in BiGG, VMH, KEGG or MetaCyc, so a group may be only a fragment of its pathway.

1. rxn41452_c0, EC 2.1.1.197
   S-Adenosyl-L-methionine + Malonyl-acyl-carrierprotein- => S-Adenosyl-homocysteine + Malonyl-acp-methyl-ester  (cytosol)

2. 3-oxo-glutaryl-[acp] methyl ester synthase
   Malonyl-acp-methyl-ester + Malonyl-acyl-carrierprotein- <=> CO2 + ACP + 3-Ketoglutaryl-ACP-methyl-ester  (cytosol)
   Genes: VEU82715.1 or VEU82164.1

3. 3-oxo-glutaryl-[acp] methyl ester reductase, EC 1.1.1.100
   3-Ketoglutaryl-ACP-methyl-ester + NADPH + H+ <=> 3-Hydroxyglutaryl-ACP-methyl-ester + NADP  (cytosol)
   Genes: VEU82163.1

4. RXN-11477, EC 4.2.1.59
   3-Hydroxyglutaryl-ACP-methyl-ester => Enoylglutaryl-ACP-methyl-esters + H2O  (cytosol)
   Genes: VEU82165.1

5. RXN-11478, EC 1.3.1.10
   NADPH + H+ + Enoylglutaryl-ACP-methyl-esters => Glutaryl-ACP-methyl-esters + NADP  (cytosol)

6. RXN-11479, EC 2.3.1.41
   Malonyl-acyl-carrierprotein- + Glutaryl-ACP-methyl-esters => CO2 + ACP + 3-Ketopimeloyl-ACP-methyl-esters  (cytosol)

7. 3-oxo-pimeloyl-[acp] methyl ester reductase, EC 1.1.1.100
   3-Ketopimeloyl-ACP-methyl-esters + NADPH + H+ <=> NADP + 3-hydroxypimeloyl-ACP-methyl-esters  (cytosol)
   Genes: VEU82163.1

8. RXN-11481, EC 4.2.1.59
   3-hydroxypimeloyl-ACP-methyl-esters => Enoylpimeloyl-ACP-methyl-esters + H2O  (cytosol)
   Genes: VEU82165.1

9. RXN-11482, EC 1.3.1.10
   NADPH + H+ + Enoylpimeloyl-ACP-methyl-esters => NADP + O-[S-(6-methoxycarbonylhexanoyl)pantetheine-4'-phosphoryl]-L-serine(1-) residue  (cytosol)

Subsystem: biotin biosynthesis I